AGORA2 Staphylococcus aureus subsp aureus H19: Starch and sucrose metabolism
Organism: Staphylococcus aureus subsp aureus H19
5 reactions and 3 genes.

1. beta-fructofuranosidase (FFSD), EC 3.2.1.26
   H2O + Sucrose 6-phosphate => D-Fructose + D-Glucose 6-phosphate  (cytosol)
   MetaNetX MNXR82862

2. Alpha-Glucosidase (MALT), EC 3.2.1.20
   H2O + Maltose => 2 D-glucose  (cytosol)
   Genes: SAUG_RS15695
   KEGG R00028; MetaNetX MNXR101350

3. maltose-6-phosphate hydrolase (MALT6PH), EC 3.2.1.122
   H2O + Maltose 6-phosphate => D-Glucose 6-phosphate + D-glucose  (cytosol)
   MetaNetX MNXR93691

4. maltose O-acetyltransferase (MALTATr), EC 2.3.1.79
   Acetyl-CoA + Maltose <=> Acetyl-maltose + CoA  (cytosol)
   Genes: SAUG_RS07790
   MetaNetX MNXR3392

5. trehalose-6-phosphate hydrolase (TRE6PH), EC 3.2.1.93
   H2O + alpha,alpha-Trehalose 6-phosphate => D-Glucose 6-phosphate + D-glucose  (cytosol)
   Genes: SAUG_RS10675
   MetaNetX MNXR93690

Genes: SAUG_RS15695, SAUG_RS07790, SAUG_RS10675